EMBL GEMs Parapedobacter koreensis Jip14: Cell Envelope Biosynthesis
Organism: Parapedobacter koreensis Jip14
103 reactions and 37 genes.
The model file names no subsystems; reactions are grouped by the subsystem or pathway that their identifiers have in BiGG, VMH, KEGG or MetaCyc, so a group may be only a fragment of its pathway.

1. 3-oxoacyl-[acyl-carrier-protein] reductase (n-C4:0) (3OAR40), EC 1.1.1.100
   Acetoacetyl-ACP + H+ + NADPH <=> (3R)-3-Hydroxyacyl-[acyl-carrier protein] + NADP+  (cytosol)
   Genes: WP_090604579.1 or WP_090604723.1 or WP_090607597.1

2. 3-hydroxyacyl-[acyl-carrier-protein] dehydratase (n-C4:0) (3HAD40), EC 4.2.1.58
   (3R)-3-Hydroxyacyl-[acyl-carrier protein] => But-2-enoyl-[acyl-carrier protein] + H2O  (cytosol)

3. Enoyl-[acyl-carrier-protein] reductase (NADH) (n-C4:0) (EAR40x), EC 2.3.1.-
   But-2-enoyl-[acyl-carrier protein] + H+ + NADH => Butyryl-ACP (n-C4:0ACP) + NAD+  (cytosol)
   Genes: WP_090603929.1

4. 3-oxoacyl-[acyl-carrier-protein] synthase (n-C6:0) (3OAS60), EC 2.3.1.86
   Butyryl-ACP (n-C4:0ACP) + H+ + Malonyl-[acyl-carrier protein] => 3-Oxohexanoyl-[acyl-carrier protein] + Acyl carrier protein + CO2  (cytosol)
   Genes: WP_090604515.1 or WP_090606333.1 or WP_090607572.1 or WP_090607596.1 or WP_090608043.1

5. 3-oxoacyl-[acyl-carrier-protein] reductase (n-C6:0) (3OAR60), EC 2.3.1.86
   3-Oxohexanoyl-[acyl-carrier protein] + H+ + NADPH <=> (R)-3-Hydroxyhexanoyl-[acyl-carrier protein] + NADP+  (cytosol)
   Genes: WP_090604579.1 or WP_090604723.1 or WP_090607597.1

6. 3-hydroxyacyl-[acyl-carrier-protein] dehydratase (n-C6:0) (3HAD60), EC 4.2.1.59
   (R)-3-Hydroxyhexanoyl-[acyl-carrier protein] => H2O + Trans-Hex-2-enoyl-[acyl-carrier protein]  (cytosol)

7. Enoyl-[acyl-carrier-protein] reductase (NADH) (n-C6:0) (EAR60x), EC 2.3.1.-
   H+ + NADH + Trans-Hex-2-enoyl-[acyl-carrier protein] => Hexanoyl-ACP (n-C6:0ACP) + NAD+  (cytosol)
   Genes: WP_090603929.1

8. 3-oxoacyl-[acyl-carrier-protein] synthase (n-C8:0) (3OAS80), EC 2.3.1.86
   H+ + Hexanoyl-ACP (n-C6:0ACP) + Malonyl-[acyl-carrier protein] => 3-Oxooctanoyl-[acyl-carrier protein] + Acyl carrier protein + CO2  (cytosol)
   Genes: WP_090604515.1 or WP_090606333.1 or WP_090607572.1 or WP_090607596.1 or WP_090608043.1

9. 3-oxoacyl-[acyl-carrier-protein] reductase (n-C8:0) (3OAR80), EC 2.3.1.86
   3-Oxooctanoyl-[acyl-carrier protein] + H+ + NADPH <=> (R)-3-Hydroxyoctanoyl-[acyl-carrier protein] + NADP+  (cytosol)
   Genes: WP_090604579.1 or WP_090604723.1 or WP_090607597.1

10. 3-hydroxyacyl-[acyl-carrier-protein] dehydratase (n-C8:0) (3HAD80), EC 4.2.1.59
   (R)-3-Hydroxyoctanoyl-[acyl-carrier protein] => H2O + Trans-Oct-2-enoyl-[acyl-carrier protein]  (cytosol)

11. Enoyl-[acyl-carrier-protein] reductase (NADH) (n-C8:0) (EAR80x), EC 2.3.1.-
   H+ + NADH + Trans-Oct-2-enoyl-[acyl-carrier protein] => NAD+ + Octanoyl-ACP (n-C8:0ACP)  (cytosol)
   Genes: WP_090603929.1

12. 3-oxoacyl-[acyl-carrier-protein] synthase (n-C10:0) (3OAS100), EC 2.3.1.86
   H+ + Malonyl-[acyl-carrier protein] + Octanoyl-ACP (n-C8:0ACP) => 3-Oxodecanoyl-[acyl-carrier protein] + Acyl carrier protein + CO2  (cytosol)
   Genes: WP_090604515.1 or WP_090606333.1 or WP_090607572.1 or WP_090607596.1 or WP_090608043.1

13. 3-oxoacyl-[acyl-carrier-protein] reductase (n-C10:0) (3OAR100), EC 2.3.1.86
   3-Oxodecanoyl-[acyl-carrier protein] + H+ + NADPH <=> (R)-3-Hydroxydecanoyl-[acyl-carrier protein] + NADP+  (cytosol)
   Genes: WP_090604579.1 or WP_090604723.1 or WP_090607597.1

14. 3-hydroxyacyl-[acyl-carrier-protein] dehydratase (n-C10:0) (3HAD100), EC 4.2.1.59
   (R)-3-Hydroxydecanoyl-[acyl-carrier protein] => H2O + Trans-Dec-2-enoyl-[acyl-carrier protein]  (cytosol)

15. Enoyl-[acyl-carrier-protein] reductase (NADH) (n-C10:0) (EAR100x), EC 2.3.1.-
   H+ + NADH + Trans-Dec-2-enoyl-[acyl-carrier protein] => Decanoyl-ACP (n-C10:0ACP) + NAD+  (cytosol)
   Genes: WP_090603929.1

16. 3-oxoacyl-[acyl-carrier-protein] synthase (n-C12:0) (3OAS120), EC 2.3.1.86
   Decanoyl-ACP (n-C10:0ACP) + H+ + Malonyl-[acyl-carrier protein] => 3-Oxododecanoyl-[acyl-carrier protein] + Acyl carrier protein + CO2  (cytosol)
   Genes: WP_090604515.1 or WP_090606333.1 or WP_090607572.1 or WP_090607596.1 or WP_090608043.1

17. 3-oxoacyl-[acyl-carrier-protein] reductase (n-C12:0) (3OAR120), EC 2.3.1.86
   3-Oxododecanoyl-[acyl-carrier protein] + H+ + NADPH <=> (R)-3-Hydroxydodecanoyl-[acyl-carrier protein] + NADP+  (cytosol)
   Genes: WP_090604579.1 or WP_090604723.1 or WP_090607597.1

18. 3-hydroxyacyl-[acyl-carrier-protein] dehydratase (n-C12:0) (3HAD120), EC 4.2.1.59
   (R)-3-Hydroxydodecanoyl-[acyl-carrier protein] => H2O + Trans-Dodec-2-enoyl-[acyl-carrier protein]  (cytosol)

19. Enoyl-[acyl-carrier-protein] reductase (NADH) (n-C12:0) (EAR120x), EC 2.3.1.-
   H+ + NADH + Trans-Dodec-2-enoyl-[acyl-carrier protein] => Dodecanoyl-ACP (n-C12:0ACP) + NAD+  (cytosol)
   Genes: WP_090603929.1

20. 3-oxoacyl-[acyl-carrier-protein] synthase (n-C14:0) (3OAS140), EC 2.3.1.86
   Dodecanoyl-ACP (n-C12:0ACP) + H+ + Malonyl-[acyl-carrier protein] => 3-Oxotetradecanoyl-[acyl-carrier protein] + Acyl carrier protein + CO2  (cytosol)
   Genes: WP_090604515.1 or WP_090606333.1 or WP_090607572.1 or WP_090607596.1 or WP_090608043.1

21. 3-oxoacyl-[acyl-carrier-protein] reductase (n-C14:0) (3OAR140), EC 2.3.1.86
   3-Oxotetradecanoyl-[acyl-carrier protein] + H+ + NADPH <=> (R)-3-Hydroxytetradecanoyl-[acyl-carrier protein] + NADP+  (cytosol)
   Genes: WP_090604579.1 or WP_090604723.1 or WP_090607597.1

22. 3-hydroxyacyl-[acyl-carrier-protein] dehydratase (n-C14:0) (3HAD140), EC 4.2.1.59
   (R)-3-Hydroxytetradecanoyl-[acyl-carrier protein] => H2O + Trans-Tetradec-2-enoyl-[acyl-carrier protein]  (cytosol)

23. Enoyl-[acyl-carrier-protein] reductase (NADH) (n-C14:0) (EAR140x), EC 2.3.1.-
   H+ + NADH + Trans-Tetradec-2-enoyl-[acyl-carrier protein] => Myristoyl-ACP (n-C14:0ACP) + NAD+  (cytosol)
   Genes: WP_090603929.1

24. 3-oxoacyl-[acyl-carrier-protein] synthase (n-C16:0) (3OAS160), EC 2.3.1.86
   H+ + Malonyl-[acyl-carrier protein] + Myristoyl-ACP (n-C14:0ACP) => 3-Oxohexadecanoyl-[acyl-carrier protein] + Acyl carrier protein + CO2  (cytosol)
   Genes: WP_090604515.1 or WP_090606333.1 or WP_090607572.1 or WP_090607596.1 or WP_090608043.1

25. 3-oxoacyl-[acyl-carrier-protein] reductase (n-C16:0) (3OAR160), EC 2.3.1.86
   3-Oxohexadecanoyl-[acyl-carrier protein] + H+ + NADPH <=> R-3-hydroxypalmitoyl-[acyl-carrier protein] + NADP+  (cytosol)
   Genes: WP_090604579.1 or WP_090604723.1 or WP_090607597.1

26. 3-hydroxyacyl-[acyl-carrier-protein] dehydratase (n-C16:0) (3HAD160), EC 4.2.1.59
   R-3-hydroxypalmitoyl-[acyl-carrier protein] => H2O + Trans-Hexadec-2-enoyl-[acyl-carrier protein]  (cytosol)

27. Enoyl-[acyl-carrier-protein] reductase (NADH) (n-C16:0) (EAR160x), EC 1.3.1.9
   H+ + NADH + Trans-Hexadec-2-enoyl-[acyl-carrier protein] => NAD+ + Palmitoyl-ACP (n-C16:0ACP)  (cytosol)
   Genes: WP_090603929.1

28. 3-oxoacyl-[acyl-carrier-protein] synthase (n-C18:0) (3OAS180), EC 2.3.1.41
   H+ + Malonyl-[acyl-carrier protein] + Palmitoyl-ACP (n-C16:0ACP) => 3-Oxooctadecanoyl-[acyl-carrier protein] + Acyl carrier protein + CO2  (cytosol)
   Genes: WP_090604515.1 or WP_090606333.1 or WP_090607572.1 or WP_090607596.1 or WP_090608043.1

29. 3-oxoacyl-[acyl-carrier-protein] reductase (n-C18:0) (3OAR180), EC 1.1.1.100
   3-Oxooctadecanoyl-[acyl-carrier protein] + H+ + NADPH <=> (R)-3-Hydroxyoctadecanoyl-[acyl-carrier protein] + NADP+  (cytosol)
   Genes: WP_090604579.1 or WP_090604723.1 or WP_090607597.1

30. 3-hydroxyacyl-[acyl-carrier-protein] dehydratase (n-C18:0) (3HAD180), EC 4.2.1.61
   (R)-3-Hydroxyoctadecanoyl-[acyl-carrier protein] => H2O + Trans-octadec-2-enoyl-[acyl-carrier protein]  (cytosol)

31. Enoyl-[acyl-carrier-protein] reductase (NADH) (n-C18:0) (EAR180x), EC 1.3.1.9
   H+ + NADH + Trans-octadec-2-enoyl-[acyl-carrier protein] => NAD+ + Octadecanoyl-ACP (n-C18:0ACP)  (cytosol)
   Genes: WP_090603929.1

32. Enoyl-[acyl-carrier-protein] reductase (NADPH) (n-C18:0) (EAR180y), EC 1.3.1.10
   H+ + NADPH + Trans-octadec-2-enoyl-[acyl-carrier protein] => NADP+ + Octadecanoyl-ACP (n-C18:0ACP)  (cytosol)
   Genes: WP_090603929.1

33. Acyl-[acyl-carrier-protein] synthetase (n-C14:0) (AACPS1), EC 6.2.1.20
   Acyl carrier protein + ATP + Tetradecanoate (n-C14:0) => AMP + Myristoyl-ACP (n-C14:0ACP) + Diphosphate  (cytosol)
   Genes: WP_090607559.1 or (WP_079717265.1 and WP_090607559.1)

34. Acyl-[acyl-carrier-protein] synthetase  (n-C16:0) (AACPS3), EC 6.2.1.20
   Acyl carrier protein + ATP + Hexadecanoate (n-C16:0) => AMP + Palmitoyl-ACP (n-C16:0ACP) + Diphosphate  (cytosol)
   Genes: WP_090607559.1 or (WP_079717265.1 and WP_090607559.1)

35. Acyl-[acyl-carrier-protein] synthetase  (n-C16:1) (AACPS4)
   Acyl carrier protein + ATP + Hexadecenoate (n-C16:1) => AMP + Cis-hexadec-9-enoyl-[acyl-carrier protein] (n-C16:1) + Diphosphate  (cytosol)
   Genes: WP_090607559.1 or (WP_079717265.1 and WP_090607559.1)

36. 3-oxoacyl-[acyl-carrier-protein] synthase (n-C18:1) (3OAS181), EC 2.3.1.179
   H+ + Cis-hexadec-9-enoyl-[acyl-carrier protein] (n-C16:1) + Malonyl-[acyl-carrier protein] => 3-oxo-cis-vacc-11-enoyl-[acyl-carrier protein] + Acyl carrier protein + CO2  (cytosol)
   Genes: WP_090604515.1 or WP_090606333.1 or WP_090607572.1 or WP_090607596.1 or WP_090608043.1

37. 3-oxoacyl-[acyl-carrier-protein] reductase (n-C18:1) (3OAR181), EC 1.1.1.100
   3-oxo-cis-vacc-11-enoyl-[acyl-carrier protein] + H+ + NADPH => (R)-3-hydroxy-cis-vacc-11-enoyl-[acyl-carrier protein] + NADP+  (cytosol)
   Genes: WP_090604579.1 or WP_090604723.1 or WP_090607597.1

38. 3-hydroxyacyl-[acyl-carrier-protein] dehydratase (n-C18:1) (3HAD181), EC 4.2.1.61
   (R)-3-hydroxy-cis-vacc-11-enoyl-[acyl-carrier protein] => H2O + Trans-3-cis-11-vacceoyl-[acyl-carrier protein]  (cytosol)

39. Enoyl-[acyl-carrier-protein] reductase (NADH) (n-C18:1) (EAR181x), EC 1.3.1.9
   H+ + NADH + Trans-3-cis-11-vacceoyl-[acyl-carrier protein] => NAD+ + Cis-octadec-11-enoyl-[acyl-carrier protein] (n-C18:1)  (cytosol)
   Genes: WP_090603929.1

40. Enoyl-[acyl-carrier-protein] reductase (NADPH) (n-C18:1) (EAR181y), EC 1.3.1.10
   H+ + NADPH + Trans-3-cis-11-vacceoyl-[acyl-carrier protein] => NADP+ + Cis-octadec-11-enoyl-[acyl-carrier protein] (n-C18:1)  (cytosol)
   Genes: WP_090603929.1

41. Acyl-[acyl-carrier-protein] synthetase  (n-C18:1) (AACPS5)
   Acyl carrier protein + ATP + Octadecenoate (n-C18:1) => AMP + Cis-octadec-11-enoyl-[acyl-carrier protein] (n-C18:1) + Diphosphate  (cytosol)
   Genes: WP_090607559.1 or (WP_079717265.1 and WP_090607559.1)

42. Acyl-[acyl-carrier-protein] synthetase  (n-C18:0) (AACPS6), EC 6.2.1.20
   Acyl carrier protein + ATP + Octadecanoate (n-C18:0) => AMP + Octadecanoyl-ACP (n-C18:0ACP) + Diphosphate  (cytosol)
   Genes: WP_079717265.1 and WP_090607559.1

43. Acyl-[acyl-carrier-protein] synthetase  (n-C12:0) (AACPS7), EC 6.2.1.
   Acyl carrier protein + ATP + Dodecanoate (n-C12:0) => AMP + Dodecanoyl-ACP (n-C12:0ACP) + Diphosphate  (cytosol)
   Genes: WP_079717265.1 and WP_090607559.1

44. Enoyl-[acyl-carrier-protein] reductase (NADPH) (n-C16:0) (EAR160y), EC 1.3.1.10
   H+ + NADPH + Trans-Hexadec-2-enoyl-[acyl-carrier protein] => NADP+ + Palmitoyl-ACP (n-C16:0ACP)  (cytosol)
   Genes: WP_090603929.1

45. Enoyl-[acyl-carrier-protein] reductase (NADPH) (n-C14:0) (EAR140y), EC 2.3.1.86
   H+ + NADPH + Trans-Tetradec-2-enoyl-[acyl-carrier protein] => Myristoyl-ACP (n-C14:0ACP) + NADP+  (cytosol)
   Genes: WP_090603929.1

46. Enoyl-[acyl-carrier-protein] reductase (NADPH) (n-C12:0) (EAR120y), EC 2.3.1.86
   H+ + NADPH + Trans-Dodec-2-enoyl-[acyl-carrier protein] => Dodecanoyl-ACP (n-C12:0ACP) + NADP+  (cytosol)
   Genes: WP_090603929.1

47. Enoyl-[acyl-carrier-protein] reductase (NADPH) (n-C10:0) (EAR100y), EC 2.3.1.86
   H+ + NADPH + Trans-Dec-2-enoyl-[acyl-carrier protein] => Decanoyl-ACP (n-C10:0ACP) + NADP+  (cytosol)
   Genes: WP_090603929.1

48. Trans-2-decenoyl-ACP isomerase (T2DECAI)
   Trans-Dec-2-enoyl-[acyl-carrier protein] <=> Cis-dec-3-enoyl-[acyl-carrier protein] (n-C10:1)  (cytosol)

49. 3-oxoacyl-[acyl-carrier-protein] synthase (n-C12:1) (3OAS121), EC 2.3.1.41
   Cis-dec-3-enoyl-[acyl-carrier protein] (n-C10:1) + H+ + Malonyl-[acyl-carrier protein] => 3-oxo-cis-dodec-5-enoyl-[acyl-carrier protein] + Acyl carrier protein + CO2  (cytosol)
   Genes: WP_090604515.1 or WP_090606333.1 or WP_090607572.1 or WP_090607596.1 or WP_090608043.1

50. 3-oxoacyl-[acyl-carrier-protein] reductase (n-C12:1) (3OAR121), EC 1.1.1.100
   3-oxo-cis-dodec-5-enoyl-[acyl-carrier protein] + H+ + NADPH => (R)-3-hydroxy-cis-dodec-5-enoyl-[acyl-carrier protein] + NADP+  (cytosol)
   Genes: WP_090604579.1 or WP_090604723.1 or WP_090607597.1

51. 3-hydroxyacyl-[acyl-carrier-protein] dehydratase (n-C12:1) (3HAD121), EC 4.2.1.61
   (R)-3-hydroxy-cis-dodec-5-enoyl-[acyl-carrier protein] => H2O + Trans-3-cis-5-dodecenoyl-[acyl-carrier protein]  (cytosol)

52. Enoyl-[acyl-carrier-protein] reductase (NADH) (n-C12:1) (EAR121x), EC 1.3.1.9
   H+ + NADH + Trans-3-cis-5-dodecenoyl-[acyl-carrier protein] => Cis-dodec-5-enoyl-[acyl-carrier protein] (n-C12:1) + NAD+  (cytosol)
   Genes: WP_090603929.1

53. 3-oxoacyl-[acyl-carrier-protein] synthase (n-C14:1) (3OAS141), EC 2.3.1.41
   Cis-dodec-5-enoyl-[acyl-carrier protein] (n-C12:1) + H+ + Malonyl-[acyl-carrier protein] => 3-oxo-cis-myristol-7-eoyl-[acyl-carrier protein] + Acyl carrier protein + CO2  (cytosol)
   Genes: WP_090604515.1 or WP_090606333.1 or WP_090607572.1 or WP_090607596.1 or WP_090608043.1

54. 3-oxoacyl-[acyl-carrier-protein] reductase (n-C14:1) (3OAR141), EC 1.1.1.100
   3-oxo-cis-myristol-7-eoyl-[acyl-carrier protein] + H+ + NADPH => (R)-3-hydroxy-cis-myristol-7-eoyl-[acyl-carrier protein] + NADP+  (cytosol)
   Genes: WP_090604579.1 or WP_090604723.1 or WP_090607597.1

55. 3-hydroxyacyl-[acyl-carrier-protein] dehydratase (n-C14:1) (3HAD141), EC 4.2.1.61
   (R)-3-hydroxy-cis-myristol-7-eoyl-[acyl-carrier protein] => H2O + Trans-3-cis-7-myristoleoyl-[acyl-carrier protein]  (cytosol)

56. Enoyl-[acyl-carrier-protein] reductase (NADH) (n-C14:1) (EAR141x), EC 1.3.1.9
   H+ + NADH + Trans-3-cis-7-myristoleoyl-[acyl-carrier protein] => NAD+ + Cis-tetradec-7-enoyl-[acyl-carrier protein] (n-C14:1)  (cytosol)
   Genes: WP_090603929.1

57. 3-oxoacyl-[acyl-carrier-protein] synthase (n-C16:1) (3OAS161), EC 2.3.1.41
   H+ + Malonyl-[acyl-carrier protein] + Cis-tetradec-7-enoyl-[acyl-carrier protein] (n-C14:1) => 3-oxo-cis-palm-9-eoyl-[acyl-carrier protein] + Acyl carrier protein + CO2  (cytosol)
   Genes: WP_090604515.1 or WP_090606333.1 or WP_090607572.1 or WP_090607596.1 or WP_090608043.1

58. 3-oxoacyl-[acyl-carrier-protein] reductase (n-C16:1) (3OAR161), EC 1.1.1.100
   3-oxo-cis-palm-9-eoyl-[acyl-carrier protein] + H+ + NADPH => (R)-3-hydroxy-cis-palm-9-eoyl-[acyl-carrier protein] + NADP+  (cytosol)
   Genes: WP_090604579.1 or WP_090604723.1 or WP_090607597.1

59. 3-hydroxyacyl-[acyl-carrier-protein] dehydratase (n-C16:1) (3HAD161), EC 4.2.1.61
   (R)-3-hydroxy-cis-palm-9-eoyl-[acyl-carrier protein] => H2O + Trans-3-cis-9-palmitoleoyl-[acyl-carrier protein]  (cytosol)

60. Enoyl-[acyl-carrier-protein] reductase (NADH) (n-C16:1) (EAR161x), EC 1.3.1.9
   H+ + NADH + Trans-3-cis-9-palmitoleoyl-[acyl-carrier protein] => Cis-hexadec-9-enoyl-[acyl-carrier protein] (n-C16:1) + NAD+  (cytosol)
   Genes: WP_090603929.1

61. Enoyl-[acyl-carrier-protein] reductase (NADPH) (n-C16:1) (EAR161y), EC 1.3.1.10
   H+ + NADPH + Trans-3-cis-9-palmitoleoyl-[acyl-carrier protein] => Cis-hexadec-9-enoyl-[acyl-carrier protein] (n-C16:1) + NADP+  (cytosol)
   Genes: WP_090603929.1

62. Enoyl-[acyl-carrier-protein] reductase (NADPH) (n-C14:1) (EAR141y), EC 1.3.1.10
   H+ + NADPH + Trans-3-cis-7-myristoleoyl-[acyl-carrier protein] => NADP+ + Cis-tetradec-7-enoyl-[acyl-carrier protein] (n-C14:1)  (cytosol)
   Genes: WP_090603929.1

63. Enoyl-[acyl-carrier-protein] reductase (NADPH) (n-C12:1) (EAR121y), EC 1.3.1.10
   H+ + NADPH + Trans-3-cis-5-dodecenoyl-[acyl-carrier protein] => Cis-dodec-5-enoyl-[acyl-carrier protein] (n-C12:1) + NADP+  (cytosol)
   Genes: WP_090603929.1

64. Enoyl-[acyl-carrier-protein] reductase (NADPH) (n-C8:0) (EAR80y), EC 2.3.1.86
   H+ + NADPH + Trans-Oct-2-enoyl-[acyl-carrier protein] => NADP+ + Octanoyl-ACP (n-C8:0ACP)  (cytosol)
   Genes: WP_090603929.1

65. Enoyl-[acyl-carrier-protein] reductase (NADPH) (n-C6:0) (EAR60y), EC 2.3.1.86
   H+ + NADPH + Trans-Hex-2-enoyl-[acyl-carrier protein] => Hexanoyl-ACP (n-C6:0ACP) + NADP+  (cytosol)
   Genes: WP_090603929.1

66. Enoyl-[acyl-carrier-protein] reductase (NADPH) (n-C4:0) (EAR40y), EC 2.3.1.86
   But-2-enoyl-[acyl-carrier protein] + H+ + NADPH => Butyryl-ACP (n-C4:0ACP) + NADP+  (cytosol)
   Genes: WP_090603929.1

67. D-alanine-D-alanine ligase (reversible) (ALAALAr), EC 6.3.2.4
   2 D-Alanine + ATP <=> ADP + D-Alanyl-D-alanine + H+ + Phosphate  (cytosol)
   Genes: WP_090604385.1

68. UDP-N-acetylmuramoyl-L-alanyl-D-glutamyl-meso-2,6-diaminopimeloyl-D-alanyl-D-alanine synthetase (UGMDDS), EC 6.3.2.10
   D-Alanyl-D-alanine + ATP + UDP-N-acetylmuramoyl-L-alanyl-D-gamma-glutamyl-meso-2,6-diaminopimelate => ADP + H+ + Phosphate + UDP-N-acetylmuramoyl-L-alanyl-D-glutamyl-meso-2,6-diaminopimeloyl-D-alanyl-D-alanine  (cytosol)
   Genes: WP_090606863.1

69. Phospho-N-acetylmuramoyl-pentapeptide-transferase (meso-2,6-diaminopimelate) (PAPPT3), EC 2.7.8.13
   Undecaprenyl phosphate + UDP-N-acetylmuramoyl-L-alanyl-D-glutamyl-meso-2,6-diaminopimeloyl-D-alanyl-D-alanine => Undecaprenyl-diphospho-N-acetylmuramoyl-L-alanyl-D-glutamyl-meso-2,6-diaminopimeloyl-D-alanyl-D-alanine + UMP  (cytosol)
   Genes: WP_090605873.1

70. UDP-N-acetylglucosamine-N-acetylmuramyl-(pentapeptide)pyrophosphoryl-undecaprenol N-acetylglucosamine transferase (UAGPT3), EC 2.4.1.227
   UDP-N-acetyl-D-glucosamine + Undecaprenyl-diphospho-N-acetylmuramoyl-L-alanyl-D-glutamyl-meso-2,6-diaminopimeloyl-D-alanyl-D-alanine => H+ + Undecaprenyl-diphospho-N-acetylmuramoyl-(N-acetylglucosamine)-L-ala-D-glu-meso-2,6-diaminopimeloyl-D-ala-D-ala + UDP  (cytosol)
   Genes: WP_090605878.1

71. Ethanolamine ammonia-lyase (ETHAAL), EC 4.3.1.7
   Ethanolamine => Acetaldehyde + Ammonium  (cytosol)

72. Fatty-acid-CoA thioesterase (hexadecanoate) (FACOAE160), EC 3.1.2.22
   H2O + Palmitoyl-CoA (n-C16:0CoA) => CoA + H+ + Hexadecanoate (n-C16:0)  (cytosol)
   Genes: WP_090602500.1

73. Fatty-acid-CoA ligase (tetradecanoate transport via vectoral Co-A coupling) (FACOAL140t2pp)
   ATP [cytosol] + CoA [cytosol] + H+ [periplasm] + Tetradecanoate (n-C14:0) [periplasm] => AMP [cytosol] + H+ [cytosol] + Diphosphate [cytosol] + Tetradecanoyl-CoA (n-C14:0CoA) [cytosol]

74. Fatty-acid-CoA thioesterase (tetradecanoate) (FACOAE140), EC 3.1.2.2
   H2O + Tetradecanoyl-CoA (n-C14:0CoA) => CoA + H+ + Tetradecanoate (n-C14:0)  (cytosol)
   Genes: WP_090602500.1

75. Fatty-acid-CoA ligase (tetradecenoate transport via vectoral Co-A coupling) (FACOAL141t2pp)
   ATP [cytosol] + CoA [cytosol] + H+ [periplasm] + Tetradecenoate (n-C14:1) [periplasm] => AMP [cytosol] + H+ [cytosol] + Diphosphate [cytosol] + Tetradecenoyl-CoA (n-C14:1CoA) [cytosol]

76. Fatty-acid-CoA ligase (hexadecenoate transport via vectoral Co-A coupling) (FACOAL161t2pp)
   ATP [cytosol] + CoA [cytosol] + H+ [periplasm] + Hexadecenoate (n-C16:1) [periplasm] => AMP [cytosol] + H+ [cytosol] + Hexadecenoyl-CoA (n-C16:1CoA) [cytosol] + Diphosphate [cytosol]

77. Fatty-acid-CoA thioesterase (hexadecenoate) (FACOAE161)
   H2O + Hexadecenoyl-CoA (n-C16:1CoA) => CoA + H+ + Hexadecenoate (n-C16:1)  (cytosol)
   Genes: WP_090602500.1

78. Fatty-acid-CoA ligase (octadecanoate transport via vectoral Co-A coupling) (FACOAL180t2pp)
   ATP [cytosol] + CoA [cytosol] + H+ [periplasm] + Octadecanoate (n-C18:0) [periplasm] => AMP [cytosol] + H+ [cytosol] + Diphosphate [cytosol] + Stearoyl-CoA (n-C18:0CoA) [cytosol]

79. Fatty-acid-CoA ligase (octadecenoate transport via vectoral Co-A coupling) (FACOAL181t2pp)
   ATP [cytosol] + CoA [cytosol] + H+ [periplasm] + Octadecenoate (n-C18:1) [periplasm] => AMP [cytosol] + H+ [cytosol] + Octadecenoyl-CoA (n-C18:1CoA) [cytosol] + Diphosphate [cytosol]

80. Glucosamine-1-phosphate N-acetyltransferase (G1PACT), EC 2.3.1.157
   Acetyl-CoA + D-Glucosamine 1-phosphate => N-Acetyl-D-glucosamine 1-phosphate + CoA + H+  (cytosol)
   Genes: WP_090603199.1

81. UDP-N-acetylglucosamine diphosphorylase (UAGDP), EC 2.7.7.23
   N-Acetyl-D-glucosamine 1-phosphate + H+ + UTP => Diphosphate + UDP-N-acetyl-D-glucosamine  (cytosol)
   Genes: WP_090603199.1

82. UDP-N-acetylglucosamine:undecaprenylphosphate N-acetylglucosamine -1-phosphate transferase (ACGAMT)
   UDP-N-acetyl-D-glucosamine + Undecaprenyl phosphate => UMP + Undecaprenyl diphospho N-acetyl-glucosamine  (cytosol)
   Genes: WP_090606452.1

83. UDP-N-acetylglucosamine 1-carboxyvinyltransferase (UAGCVT), EC 2.5.1.7
   Phosphoenolpyruvate + UDP-N-acetyl-D-glucosamine => Phosphate + UDP-N-acetyl-3-O-(1-carboxyvinyl)-D-glucosamine  (cytosol)
   Genes: WP_090603863.1

84. UDP-N-acetylenolpyruvoylglucosamine reductase (UAPGR), EC 1.3.1.98
   H+ + NADPH + UDP-N-acetyl-3-O-(1-carboxyvinyl)-D-glucosamine => NADP+ + UDP-N-acetylmuramate  (cytosol)

85. UDP-N-acetylmuramoyl-L-alanine synthetase (UAMAS), EC 6.3.2.8
   L-Alanine + ATP + UDP-N-acetylmuramate => ADP + H+ + Phosphate + UDP-N-acetylmuramoyl-L-alanine  (cytosol)
   Genes: WP_090605879.1

86. UDP-N-acetylmuramoyl-L-alanyl-D-glutamate synthetase (UAMAGS), EC 6.3.2.9
   ATP + D-Glutamate + UDP-N-acetylmuramoyl-L-alanine => ADP + H+ + Phosphate + UDP-N-acetylmuramoyl-L-alanyl-D-glutamate  (cytosol)
   Genes: WP_090605874.1

87. UDP-N-acetylmuramoyl-L-alanyl-D-glutamyl-meso-2,6-diaminopimelate synthetase (UAAGDS), EC 6.3.2.13
   Meso-2,6-Diaminoheptanedioate + ATP + UDP-N-acetylmuramoyl-L-alanyl-D-glutamate => ADP + H+ + Phosphate + UDP-N-acetylmuramoyl-L-alanyl-D-gamma-glutamyl-meso-2,6-diaminopimelate  (cytosol)
   Genes: WP_090605871.1

88. Glucose-1-phosphate thymidylyltransferase (G1PTT), EC 2.7.7.24
   DTTP + D-Glucose 1-phosphate + H+ => DTDPglucose + Diphosphate  (cytosol)
   Genes: WP_090607211.1

89. DTDPglucose 4,6-dehydratase (TDPGDH), EC 4.2.1.46
   DTDPglucose => DTDP-4-dehydro-6-deoxy-D-glucose + H2O  (cytosol)
   Genes: WP_090602162.1 or WP_090606899.1 or WP_090607830.1

90. DTDP-4-dehydrorhamnose 3,5-epimerase (TDPDRE), EC 5.1.3.13
   DTDP-4-dehydro-6-deoxy-D-glucose => DTDP-4-dehydro-6-deoxy-L-mannose  (cytosol)
   Genes: WP_090604424.1

91. DTDP-4-dehydrorhamnose reductase (TDPDRR), EC 1.1.1.133
   DTDP-4-dehydro-6-deoxy-L-mannose + H+ + NADPH => DTDP-L-rhamnose + NADP+  (cytosol)
   Genes: WP_090602498.1

92. Glutamine-fructose-6-phosphate transaminase (GF6PTA), EC 2.6.1.16
   D-Fructose 6-phosphate + L-Glutamine => D-Glucosamine 6-phosphate + L-Glutamate  (cytosol)
   Genes: WP_090601942.1

93. Phosphoglucosamine mutase (PGAMT), EC 5.4.2.10
   D-Glucosamine 1-phosphate <=> D-Glucosamine 6-phosphate  (cytosol)

94. Glutamate racemase (GLUR), EC 5.1.1.3
   D-Glutamate <=> L-Glutamate  (cytosol)
   Genes: WP_090603400.1

95. Myo-inositol 1-phosphatase (MI1PP), EC 3.1.3.25
   H2O + 1D-myo-Inositol 1-phosphate => Myo-Inositol + Phosphate  (cytosol)

96. Undecaprenyl-diphosphatase (UDCPDP)
   H2O + Undecaprenyl diphosphate => H+ + Phosphate + Undecaprenyl phosphate  (cytosol)
   Genes: WP_090604862.1 or WP_090605969.1

97. Undecaprenyl phosphate 4-amino-4-deoxy L-arabinose synthase (UPLA4NT)
   Undecaprenyl phosphate + Uridine 5''-diphospho-{beta}-4-deoxy-4-amino-L-arabinose => Undecaprenyl phosphate-4-amino-4-deoxy-L-arabinose + UDP  (cytosol)
   Genes: WP_090604537.1 or WP_090604807.1

98. Undecaprenyl-diphosphatase (periplasm) (UDCPDPex)
   H2O + Undecaprenyl diphosphate => H+ + Phosphate + Undecaprenyl phosphate  (extracellular space)
   Genes: WP_090605969.1

99. Undecaprenyl-diphosphatase (periplasm) (UDCPDPpp)
   H2O + Undecaprenyl diphosphate => H+ + Phosphate + Undecaprenyl phosphate  (periplasm)
   Genes: WP_090604862.1 or WP_090605969.1

100. UDPgalactopyranose mutase (UDPGALM), EC 5.4.99.9
   UDPgalactose => UDP-D-galacto-1,4-furanose  (cytosol)

101. UDPglucose 6-dehydrogenase (UDPGD), EC 1.1.1.22
   H2O + 2 NAD+ + UDPglucose => 3 H+ + 2 NADH + UDP-D-glucuronate  (cytosol)
   Genes: WP_090606590.1

102. GDP-mannose phyrophosphatase (GDPMNP), EC 3.6.1.21
   GDP-D-mannose + H2O => GMP + 2 H+ + D-Mannose 1-phosphate  (cytosol)

103. Mannose-1-phosphate guanylyltransferase (GDP) (MAN1PT2), EC 2.7.7.22
   GDP + H+ + D-Mannose 1-phosphate => GDP-D-mannose + Phosphate  (cytosol)
   Genes: WP_090602549.1 or WP_090605298.1